A KEGG organism pathway
Organism: Vallitalea pronyensis (Prokaryotes > Bacteria > Clostridia > Vallitalea)
Derived from the reference map by orthology, which does not show that the pathway is active here.

## Reactions
  Nitrogen => Ammonia. 16 ATP + Nitrogen + 8 Reduced ferredoxin + 8 H+ + 16 H2O <=> 16 Orthophosphate + 16 ADP + 8 Oxidized ferredoxin + 2 Ammonia + Hydrogen (R05185, EC 1.18.6.1). Catalysed by nitrogenase molybdenum-iron protein alpha chain: nifD (HZI73_16055); nitrogenase iron protein NifH: HZI73_08935, nifH (HZI73_16070); nitrogenase molybdenum-iron protein beta chain: nifK (HZI73_16050).

Name of this pathway: Nitrogen cycle - Vallitalea pronyensis
KEGG pathway vpy01310
Class: Pathway map

This map is essentially the same as map00910 Nitrogen metabolism, but an emphasis here is how chemical compounds are transformed as a biogeochemical cycle and how different microorganisms are involved in specific transformation processes represented by KEGG module M numbers. They include: nitrogen fixation of converting atmospheric nitrogen to ammonia by diazotrophs, such as Rhizobium and Klebsiella, nitrification or oxidation of ammonia to nitrite and nitrate by denitrifying bacteria, such as Nitrosospira, denitrification or reduction of nitrate ultimately to molecular nitrogen by denitrifying bacteria, such as Pseudomonas, dissimilatory nitrate reduction from nitrate to ammonia by many bacteria including Enterobacteria, and annamox or anaerobic ammonium oxidation for conversion of nitrite and ammonium ion directly to molecular nitrogen by certain Planctomycetota. In the nitrogen cycle, eukaryotes are involved only in the energy-consuming assimilatory nitrate reduction. More details of organism groups responsible for each transformation step can be viewed from Taxonomy mapping.

## Modules complete in this genome
  Nitrogen fixation, nitrogen => ammonia (M00175)
